Cardiolipin Biosynthesis CL(a-13:0/i-18:0/i-18:0/i-20:0) (SMP0047419, PW048325)

Organism: Homo sapiens
Category: Disease

Description:
Cardiolipin (CL) is an important component of the inner mitochondrial membrane where it constitutes about 20% of the total lipid composition. It is essential for the optimal function of numerous enzymes that are involved in mitochondrial energy metabolism. (Wikipedia) Cardiolipin biosynthesis occurs mainly in the mitochondria, but there also exists an alternative synthesis route for CDP-diacylglycerol that takes place in the endoplasmic reticulum. This second route may supplement this pathway. All membrane-localized enzymes are coloured dark green in the image. First, dihydroxyacetone phosphate (or glycerone phosphate) from glycolysis is used by the cytosolic enzyme glycerol-3-phosphate dehydrogenase [NAD(+)] to synthesize sn-glycerol 3-phosphate. Second, the mitochondrial outer membrane enzyme glycerol-3-phosphate acyltransferase esterifies an acyl-group to the sn-1 position of sn-glycerol 3-phosphate to form 1-acyl-sn-glycerol 3-phosphate (lysophosphatidic acid or LPA). Third, the enzyme 1-acyl-sn-glycerol-3-phosphate acyltransferase converts LPA into phosphatidic acid (PA or 1,2-diacyl-sn-glycerol 3-phosphate) by esterifying an acyl-group to the sn-2 position of the glycerol backbone. PA is then transferred to the inner mitochondrial membrane to continue cardiolipin synthesis. Fourth, magnesium-dependent phosphatidate cytidylyltransferase catalyzes the conversion of PA into CDP-diacylglycerol. Fifth, CDP-diacylglycerol--glycerol-3-phosphate 3-phosphatidyltransferase synthesizes phosphatidylglycerophosphate (PGP). Sixth, phosphatidylglycerophosphatase and protein-tyrosine phosphatase dephosphorylates PGP to form phosphatidylglycerol (PG). Last, cardiolipin synthase catalyzes the synthesis of cardiolipin by transferring a phosphatidyl group from a second CDP-diacylglycerol to PG. It requires a divalent metal cation cofactor. Newly synthesized cardiolipins undergo remodeling, a process carried out by the enzyme tafazzin. A mutated tafazzin gene disrupts this post-synthetic remodeling and causes Barth syndrome (BTHS), an X-linked human disease (PMID: 16973164). BTHS patients seem to lack acyl specificity and consequently, many potential cardiolipin species can exist (PMID: 16226238).

Reactions and transport:
1. NADH + Dihydroxyacetone phosphate + Hydrogen Ion => NAD + Glycerol 3-phosphate; catalysed by Glycerol-3-phosphate dehydrogenase [NAD(+)], cytoplasmic (GPD1)
2. Anteisotridecanoyl-CoA + Glycerol 3-phosphate => Coenzyme A + LPA(a-13:0/0:0); catalysed by Glycerol-3-phosphate acyltransferase 1, mitochondrial (GPAM)
3. Isooctadecanoyl-CoA + LPA(a-13:0/0:0) => Coenzyme A + PA(a-13:0/i-18:0); catalysed by 1-acyl-sn-glycerol-3-phosphate acyltransferase epsilon (AGPAT5)
4. Cytidine triphosphate + PA(a-13:0/i-18:0) => CDP-DG(a-13:0/i-18:0) + Pyrophosphate; catalysed by Phosphatidate cytidylyltransferase 2 (CDS2); EC 2.7.7.41
5. CDP-DG(a-13:0/i-18:0) + Glycerol 3-phosphate => Cytidine monophosphate + PGP(a-13:0/i-18:0); catalysed by CDP-diacylglycerol--glycerol-3-phosphate 3-phosphatidyltransferase, mitochondrial (PGS1); EC 2.7.8.5
6. Water + PGP(a-13:0/i-18:0) => PG(a-13:0/i-18:0) + Phosphate; catalysed by Phosphatidylglycerophosphatase and protein-tyrosine phosphatase 1 (PTPMT1)
7. PG(a-13:0/i-18:0) + CDP-DG(i-18:0/i-20:0) => Cytidine monophosphate + CL(a-13:0/i-18:0/i-18:0/i-20:0); catalysed by Cardiolipin synthase (CRLS1)

Linked pathways:
Glycolysis via Dihydroxyacetone phosphate

Proteins:
Phosphatidate cytidylyltransferase 2 (CDS2, O95674); Cardiolipin synthase (CRLS1, Q9UJA2); CDP-diacylglycerol--glycerol-3-phosphate 3-phosphatidyltransferase, mitochondrial (PGS1, Q32NB8); Glycerol-3-phosphate acyltransferase 1, mitochondrial (GPAM, Q9HCL2); Glycerol-3-phosphate dehydrogenase [NAD(+)], cytoplasmic (GPD1, P21695); Phosphatidylglycerophosphatase and protein-tyrosine phosphatase 1 (PTPMT1, Q8WUK0); 1-acyl-sn-glycerol-3-phosphate acyltransferase epsilon (AGPAT5, Q9NUQ2)

Metabolites:
Anteisotridecanoyl-CoA; CDP-DG(a-13:0/i-18:0); CDP-DG(i-18:0/i-20:0); CL(a-13:0/i-18:0/i-18:0/i-20:0); Coenzyme A; Cytidine monophosphate; Cytidine triphosphate; Dihydroxyacetone phosphate; Glycerol 3-phosphate; Hydrogen Ion; Isooctadecanoyl-CoA; LPA(a-13:0/0:0); NAD; NADH; PA(a-13:0/i-18:0); PG(a-13:0/i-18:0); PGP(a-13:0/i-18:0); Phosphate; Pyrophosphate; Water

References:
PMID 16678169, PMID 21173190, PMID 22409430, PMID 18238778, PMID 16460752, PMID 24549054, PMID 7772607, PMID 14702039, PMID 17974005